One subsystem of KBase model GCF_000195835.1, a genome-scale metabolic model of Mycobacterium tuberculosis variant bovis AF2122/97: 7 reactions and 11 genes.
The model file names no subsystems; reactions are grouped by the subsystem or pathway that their identifiers have in BiGG, VMH, KEGG or MetaCyc, so a group may be only a fragment of its pathway.

1. Biotin synthase, EC 2.8.1.6
   S-Adenosyl-L-methionine + S + Dethiobiotin → L-Methionine + H+ + BIOT + 5'-Deoxyadenosine  (cytosol)
   Genes: Mb1615

2. Biotin sulfoxide reductase
   NADH + H+ + d-biotin d-sulfoxide ⇌ H2O + NAD + BIOT  (cytosol)
   Genes: Mb1477

3. 2C-methyl-D-erythritol 2,4 cyclodiphosphate dehydratase
   NADH + H+ + 2-C-methyl-D-erythritol2-4-cyclodiphosphate → H2O + NAD + 1-Hydroxy-2-methyl-2-butenyl 4-diphosphate  (cytosol)
   Genes: Mb2893c

4. thiazole phosphate synthesis
   ATP + L-Tyrosine + L-Cysteine + 1-deoxy-D-xylulose5-phosphate → H2O + CO2 + PPi + AMP + L-Alanine + 2 H+ + 4-Methyl-5--2-phosphoethyl-thiazole + 4-Hydroxy-benzylalcohol  (cytosol)
   Genes: Mb3231c and Mb0425 and Mb3051c and Mb3807c and Mb0424 and Mb3143 and Mb3726c

5. Cobalt-precorrin-2 C(20)-methyltransferase, EC 2.1.1.151
   S-Adenosyl-L-methionine + 2 H+ + Cobalt-precorrin 2 ⇌ S-Adenosyl-homocysteine + Cobalt-precorrin 3  (cytosol)
   Genes: Mb2092

6. 4-amino-2-methyl-5-phosphomethylpyrimidine synthetase
   H2O + NAD + AIR → NADH + 2 Formate + 4 H+ + 4-Amino-5-phosphomethyl-2-methylpyrimidine  (cytosol)

7. S-adenosylmethione:2-demethylmenaquinone methyltransferase
   S-Adenosyl-L-methionine + 2-Demethylmenaquinone 8 → S-Adenosyl-homocysteine + H+ + Menaquinone 8  (cytosol)

Subsystem: Cofactor and Prosthetic Group Biosynthesis